Lipopolysaccharide biosynthesis in Bacillus cereus HuB2 9
Subsystem of AGORA2 Bacillus cereus HuB2 9, a genome-scale metabolic model of Bacillus cereus HuB2 9, version 2.01. It holds 3 reactions and 4 genes.

1. D-glycero-D-manno-heptose 1,7-bisphosphate phosphatase (GMHEPPA), EC 3.1.3.82, 3.1.3.83
   D-Glycero-D-manno-heptose 1,7-bisphosphate + H2O => D-Glycero-D-manno-heptose 1-phosphate + phosphate  (cytosol)
   Genes: IGI_RS16245
   MetaNetX MNXR2786

2. 3-deoxy-manno-octulosonate cytidylyltransferase (KDOCT2), EC 2.7.7.38
   CTP + 3-Deoxy-D-manno-2-octulosonate => CMP-3-deoxy-D-manno-octulosonate + Diphosphate  (cytosol)
   Genes: IGI_RS08570 or WP_000813595.1
   MetaNetX MNXR69298

3. dTDP-4-dehydrorhamnose reductase, reversible (TDPDRRr), EC 1.1.1.133
   dTDP-4-dehydro-6-deoxy-L-mannose(2-) + H+ + NADPH <=> dTDP-L-rhamnose + NADP+  (cytosol)
   Genes: IGI_RS21200 or IGI_RS21200
   MetaNetX MNXR69950